Cardiolipin Biosynthesis CL(i-15:0/17:0/a-17:0/20:0) (SMP0317753)

Organism: Mus musculus
Category: Metabolite Pathway / Metabolic

Description
Cardiolipin (CL) is an important component of the inner mitochondrial membrane where it constitutes about 20% of the total lipid composition. It is essential for the optimal function of numerous enzymes that are involved in mitochondrial energy metabolism (Wikipedia). Cardiolipin biosynthesis occurs mainly in the mitochondria, but there also exists an alternative synthesis route for CDP-diacylglycerol that takes place in the endoplasmic reticulum. This second route may supplement this pathway. All membrane-localized enzymes are coloured dark green in the image. First, dihydroxyacetone phosphate (or glycerone phosphate) from glycolysis is used by the cytosolic enzyme glycerol-3-phosphate dehydrogenase [NAD(+)] to synthesize sn-glycerol 3-phosphate. Second, the mitochondrial outer membrane enzyme glycerol-3-phosphate acyltransferase esterifies an acyl-group to the sn-1 position of sn-glycerol 3-phosphate to form 1-acyl-sn-glycerol 3-phosphate (lysophosphatidic acid or LPA). Third, the enzyme 1-acyl-sn-glycerol-3-phosphate acyltransferase converts LPA into phosphatidic acid (PA or 1,2-diacyl-sn-glycerol 3-phosphate) by esterifying an acyl-group to the sn-2 position of the glycerol backbone. PA is then transferred to the inner mitochondrial membrane to continue cardiolipin synthesis. Fourth, magnesium-dependent phosphatidate cytidylyltransferase catalyzes the conversion of PA into CDP-diacylglycerol. Fifth, CDP-diacylglycerol--glycerol-3-phosphate 3-phosphatidyltransferase synthesizes phosphatidylglycerophosphate (PGP). Sixth, phosphatidylglycerophosphatase and protein-tyrosine phosphatase dephosphorylates PGP to form phosphatidylglycerol (PG). Last, cardiolipin synthase catalyzes the synthesis of cardiolipin by transferring a phosphatidyl group from a second CDP-diacylglycerol to PG. It requires a divalent metal cation cofactor.

Proteins
Glycerol-3-phosphate dehydrogenase [NAD(+)], cytoplasmic (Gpd1, P13707); Glycerol-3-phosphate dehydrogenase [NAD(+)], cytoplasmic (Gpd1, Q5DTS5); 1-Acyl-sn-glycerol-3-phosphate acyltransferase epsilon (Agpat5, Q9D1E8); 1-acyl-sn-glycerol-3-phosphate acyltransferase epsilon (Agpat5, Q8CGN6); Phosphatidate cytidylyltransferase 2 (Cds2, Q99L43); Phosphatidate cytidylyltransferase 2 (Cds2, Q6NSU1); CDP-diacylglycerol--glycerol-3-phosphate 3-phosphatidyltransferase, mitochondrial (Pgs1, Q8BHF7); CDP-diacylglycerol--glycerol-3-phosphate 3-phosphatidyltransferase, mitochondrial (Pgs1, Q8R4R7); Phosphatidylglycerophosphatase and protein-tyrosine phosphatase 1 (Ptpmt1, Q66GT5); Phosphatidylglycerophosphatase and protein-tyrosine phosphatase 1 (Ptpmt1, Q9D622); Glycerol-3-phosphate acyltransferase; Cardiolipin synthase

Genes in the diagram
Gpam, Crls1

Metabolites
Coenzyme A; Cytidine monophosphate; Cytidine triphosphate; Dihydroxyacetone phosphate; Glycerol 3-phosphate; Heptadecanoyl-CoA; Hydrogen Ion; Isopentadecanoyl-CoA; LysoPA(i-15:0/0:0); NAD; NADH; PG(16:0/16:0); Phosphate; Pyrophosphate; Water

Reactions among these elements
1. Dihydroxyacetone phosphate + NADH => Glycerol 3-phosphate + NAD; catalysed by Glycerol-3-phosphate dehydrogenase [NAD(+)], cytoplasmic (Gpd1)
2. Isopentadecanoyl-CoA + Glycerol 3-phosphate => Coenzyme A + LysoPA(i-15:0/0:0); catalysed by Glycerol-3-phosphate acyltransferase

References
PMID 3027100, PMID 3755721, PMID 3015943, PMID 1721057, PMID 16682971, PMID 16141072